One subsystem of Path2Models BMID000000140972, a genome-scale metabolic model of Cupriavidus necator (strain ATCC 43291 / DSM 13513 / N-1): 1 reaction and 8 genes.
The model assigns no subsystems; reactions are grouped by the KEGG pathway of their KEGG reaction, so a group may be only a fragment of its pathway. Arrows are two-way because the pipeline did not curate directions.

- 2 H(+) + NADH(2-) + flavin mononucleotide ⇌ FMNH2 + NAD(+) in the intracellular. FMNH2:NAD+ oxidoreductase (EC 1.5.1.-, 1.5.1.29, 1.5.1.39, 1.5.1.41, 1.5.1.42), encoded by ssuE or msuE or MetaCyc_GH0Z_7432_MONOMER or MetaCyc_GH0Z_4141_MONOMER or MetaCyc_GH0Z_4600_MONOMER or MetaCyc_GH0Z_6050_MONOMER or MetaCyc_GH0Z_2711_MONOMER or MetaCyc_GH0Z_3426_MONOMER.

Subsystem: Biosynthesis of type II polyketide products